L-tyrosine degradation I in Stanieria cyanosphaera
Subsystem of Stanieria-Cyanosphaera (paromita98/RECONSTRUCTION-OF-GENOME-SCALE-METABOLIC-MODEL), a genome-scale metabolic model of Stanieria cyanosphaera. It holds 5 reactions and 2 genes.

- 2-Oxoglutarate + L-Tryptophan ⇌ L-Glutamate + Indolepyruvate in the cytosol. L-Tryptophan:2-oxoglutarate aminotransferase (EC 2.6.1.1, 2.6.1.57, 2.6.1.27), encoded by NC_019748_1_1946043_1944889. KEGG R00684; MetaNetX MNXR104947.
- 2-Oxoglutarate + 5-Hydroxy-L-tryptophan ⇌ L-Glutamate + 5-Hydroxyindolepyruvate in the cytosol. 5-Hydroxy-L-tryptophan:2-oxoglutarate aminotransferase (EC 2.6.1.1, 2.6.1.57, 2.6.1.27), encoded by NC_019748_1_1946043_1944889. MetaNetX MNXR107675.
- H2O + Fumarylacetoacetate → H+ + Fumarate + Acetoacetate in the cytosol. 4-fumarylacetoacetate fumarylhydrolase (EC 3.7.1.2), encoded by NC_019748_1_4790803_4792065.
- O2 + Phenylpyruvate → CO2 + 2-Hydroxyphenylacetate in the cytosol. Phenylpyruvate:oxygen oxidoreductase (hydroxylating,decarboxylating) (EC 1.13.11.27), no gene assigned. MetaNetX MNXR103126.
- O2 + p-hydroxyphenylpyruvate → CO2 + Homogentisate in the cytosol. 4-Hydroxyphenylpyruvate:oxygen oxidoreductase (hydroxylating,decarboxylating) (EC 1.13.11.27), no gene assigned. KEGG R02521; MetaNetX MNXR94843.